KBase model GCF_000093085.1: Valine, leucine and isoleucine biosynthesis
Organism: [Bacillus] selenitireducens MLS10
9 reactions and 7 genes.
The model file names no subsystems; reactions are grouped by the subsystem or pathway that their identifiers have in BiGG, VMH, KEGG or MetaCyc, so a group may be only a fragment of its pathway.

reaction | equation | compartment | EC | gene rule | PMID
acetyl-CoA:3-methyl-2-oxobutanoate C-acetyltransferase (thioester-hydrolysing, carboxymethyl-forming) | H2O + Acetyl-CoA + 3-Methyl-2-oxobutanoate -> CoA + H+ + 2-Isopropylmalate | cytosol | 2.3.3.13, 4.1.3.12 | BSEL_RS12845 | -
2-Isopropylmalate hydro-lyase | 2-Isopropylmalate <-> H2O + 2-Isopropylmaleate | cytosol | 4.2.1.33 | BSEL_RS12860 or BSEL_RS12855 or (BSEL_RS12855 and BSEL_RS12860) | -
3-Isopropylmalate hydro-lyase | 3-Isopropylmalate <-> H2O + 2-Isopropylmaleate | cytosol | 4.2.1.33 | BSEL_RS12860 or BSEL_RS12855 or (BSEL_RS12855 and BSEL_RS12860) | -
(S)-2-Aceto-2-hydroxybutanoate:NADP+ oxidoreductase (isomerizing) | 2-Aceto-2-hydroxybutanoate <-> (R)-3-Hydroxy-3-methyl-2-oxopentanoate | cytosol | 1.1.1.86, 5.4.99.3 | BSEL_RS12840 | -
(R)-2,3-Dihydroxy-3-methylpentanoate:NADP+ oxidoreductase (isomerizing) | NADP + 2,3-Dihydroxy-3-methylvalerate <-> NADPH + H+ + (R)-3-Hydroxy-3-methyl-2-oxopentanoate | cytosol | 1.1.1.86 | BSEL_RS12840 | -
3-Isopropylmalate:NAD+ oxidoreductase | NAD + 3-Isopropylmalate <-> NADH + H+ + 2-isopropyl-3-oxosuccinate | cytosol | 1.1.1.85 | BSEL_RS12850 | -
L-Isoleucine:NAD+ oxidoreductase(deaminating) | H2O + NAD + L-Isoleucine <-> NADH + NH3 + H+ + 3MOP | cytosol | 1.4.1.9 | BSEL_RS11485 | -
(R)-2,3-Dihydroxy-3-methylpentanoate hydro-lyase | 2,3-Dihydroxy-3-methylvalerate -> H2O + 3MOP | cytosol | 4.2.1.9 | BSEL_RS05830 | -
(R)-2,3-Dihydroxy-3-methylbutanoate:NADP+ oxidoreductase (isomerizing) | NADP + 2,3-Dihydroxy-isovalerate <-> NADPH + H+ + 2-Oxo-3-hydroxyisovalerate | cytosol | 1.1.1.86 | BSEL_RS12840 | -

Genes: BSEL_RS12845, BSEL_RS12840, BSEL_RS12860, BSEL_RS12855, BSEL_RS12850, BSEL_RS11485, BSEL_RS05830